One subsystem of BiGGr 562_46743, a genome-scale metabolic model of Escherichia coli (genome 562.46743): 54 reactions and 37 genes.
The model file names no subsystems; reactions are grouped by the subsystem or pathway that their identifiers have in BiGG, VMH, KEGG or MetaCyc, so a group may be only a fragment of its pathway.

1. phosphoglucosamine mutase, EC 5.4.2.10
   alpha-D-glucosamine 1-phosphate(1-) <-> alpha-D-glucosamine 6-phosphate(1-)  (cytosol)
   Genes: CICGLJBL_00637

2. glutamate racemase, EC 5.1.1.3
   D-glutamate(1-) <-> L-glutamate(1-)  (cytosol)
   Genes: CICGLJBL_05102
   Rhea 12813

3. glucosamine-1-phosphate N-acetyltransferase, EC 2.3.1.157, 2.3.1.4
   acetyl-CoA(4-) + alpha-D-glucosamine 1-phosphate(1-) -> N-acetyl-alpha-D-glucosamine 1-phosphate(2-) + coenzyme A(4-) + hydron  (cytosol)
   Genes: CICGLJBL_00012
   Rhea 13725

4. UDP-N-acetylglucosamine diphosphorylase, EC 2.7.7.23
   N-acetyl-alpha-D-glucosamine 1-phosphate(2-) + hydron + UTP(4-) -> diphosphate(3-) + UDP-N-acetyl-alpha-D-glucosamine(2-)  (cytosol)
   Genes: CICGLJBL_00012
   Rhea 13509

5. UDP-N-acetylglucosamine 2-epimerase, EC 5.1.3.14
   UDP-N-acetyl-alpha-D-glucosamine(2-) <-> UDP-N-acetyl-alpha-D-mannosamine(2-)  (cytosol)
   Genes: CICGLJBL_05300
   Rhea 17213

6. UDP-N-acetyl-D-mannosamine oxidoreductase, EC 1.1.1.336
   water + 2 NAD(1-) + UDP-N-acetyl-alpha-D-mannosamine(2-) -> 3 hydron + 2 NADH(2-) + UDP-N-acetyl-alpha-D-mannosaminouronate(3-)  (cytosol)
   Genes: CICGLJBL_05299
   Rhea 25780

7. GDP-4-oxo-L-fucose reductase, EC 1.1.1.271
   GDP-4-dehydro-6-deoxy-alpha-D-mannose(2-) + hydron + NADPH(4-) -> GDP-beta-L-fucose(2-) + NADP(3-)  (cytosol)
   Genes: CICGLJBL_01856
   Rhea 18885

8. glucose-1-phosphate thymidylyltransferase, EC 2.7.7.24
   dTTP(4-) + D-glucopyranose 1-phosphate(2-) + hydron -> dTDP-alpha-D-glucose(2-) + diphosphate(3-)  (cytosol)
   Genes: CICGLJBL_05297

9. dTDPglucose 4,6-dehydratase, EC 4.2.1.46
   dTDP-alpha-D-glucose(2-) -> dTDP-4-dehydro-6-deoxy-alpha-D-glucose(2-) + water  (cytosol)
   Genes: CICGLJBL_05298
   Rhea 17221

10. dTDP-4-dehydrorhamnose 3,5-epimerase, EC 5.1.3.13
   dTDP-4-dehydro-6-deoxy-alpha-D-glucose(2-) -> dTDP-4-dehydro-beta-L-rhamnose(2-)  (cytosol)
   Genes: GAP
   Rhea 16969

11. dTDP-4-dehydrorhamnose reductase, EC 1.1.1.133
   dTDP-4-dehydro-beta-L-rhamnose(2-) + hydron + NADPH(4-) -> dTDP-6-deoxy-beta-L-mannose(2-) + NADP(3-)  (cytosol)
   Genes: GAP
   Rhea 21796

12. UDP-N-acetylenolpyruvoylglucosamine reductase, EC 1.3.1.98
   hydron + NADPH(4-) + UDP-N-acetyl-3-O-(1-carboxylatovinyl)-alpha-D-glucosamine(3-) -> NADP(3-) + UDP-N-acetyl-alpha-D-muramate(3-)  (cytosol)
   Genes: CICGLJBL_05097
   Rhea 12248

13. UDP-N-acetylmuramoyl-L-alanine synthetase, EC 6.3.2.8
   L-alanine + ATP(4-) + UDP-N-acetyl-alpha-D-muramate(3-) -> ADP(3-) + hydron + hydrogenphosphate + UDP-N-acetylmuramoyl-L-alaninate(3-)  (cytosol)
   Genes: CICGLJBL_04583

14. D-alanine-D-alanine ligase (reversible), EC 6.3.2.4
   2 D-alanine + ATP(4-) <-> ADP(3-) + D-alanyl-D-alanine zwitterion + hydron + hydrogenphosphate  (cytosol)
   Genes: CICGLJBL_04247 or CICGLJBL_04582
   Rhea 11224

15. UDP-N-acetylmuramoyl-L-alanyl-D-glutamyl-meso-2,6-diaminopimeloyl-D-alanyl-D-alanine synthetase, EC 6.3.2.10
   D-alanyl-D-alanine zwitterion + ATP(4-) + UDP-N-acetyl-alpha-D-muramoyl-L-alanyl-D-gamma-glutamyl-meso-2,6-diaminoheptanedioate(4-) -> ADP(3-) + hydron + hydrogenphosphate + UDP-N-acetylmuramoyl-L-alanyl-gamma-D-glutamyl-meso-2,6-diaminopimeloyl-D-alanyl-D-alaninate(4-)  (cytosol)
   Genes: CICGLJBL_04588
   Rhea 28374

16. UTP-glucose-1-phosphate uridylyltransferase (irreversible), EC 2.7.7.64, 2.7.7.9
   D-glucopyranose 1-phosphate(2-) + hydron + UTP(4-) -> diphosphate(3-) + UDP-alpha-D-glucose(2-)  (cytosol)
   Genes: CICGLJBL_01867

17. UDPglucose 6-dehydrogenase, EC 1.1.1.22
   water + 2 NAD(1-) + UDP-alpha-D-glucose(2-) -> 3 hydron + 2 NADH(2-) + UDP-alpha-D-glucuronate(3-)  (cytosol)
   Genes: CICGLJBL_01881
   Rhea 23596

18. mannose-1-phosphate guanylyltransferase (GDP), EC 2.7.7.22
   GDP(3-) + hydron + alpha-D-mannose 1-phosphate(2-) -> GDP-alpha-D-mannose(2-) + hydrogenphosphate  (cytosol)
   Genes: CICGLJBL_01877
   Rhea 12905

19. GDP-mannose mannosyl hydrolase
   GDP-alpha-D-mannose(2-) + water -> GDP(3-) + hydron + D-mannopyranose  (cytosol)
   Genes: CICGLJBL_01857
   Rhea 28102

20. GDP-mannose phyrophosphatase, EC 3.6.1.-, 3.6.1.21
   GDP-alpha-D-mannose(2-) + water -> guanosine 5'-monophosphate(2-) + 2 hydron + alpha-D-mannose 1-phosphate(2-)  (cytosol)
   Genes: CICGLJBL_01375
   Rhea 27978

21. undecaprenyl-phosphate glucose phosphotransferase
   ditrans,polycis-undecaprenyl phosphate(2-) + UDP-alpha-D-glucose(2-) <-> alpha-D-glucosyl ditrans,polycis-undecaprenyl diphosphate(2-) + uridine 5'-monophosphate(2-)  (cytosol)
   Genes: CICGLJBL_01861
   Rhea 28126

22. phospho-N-acetylmuramoyl-pentapeptide-transferase (meso-2,6-diaminopimelate), EC 2.7.8.13
   ditrans,polycis-undecaprenyl phosphate(2-) + UDP-N-acetylmuramoyl-L-alanyl-gamma-D-glutamyl-meso-2,6-diaminopimeloyl-D-alanyl-D-alaninate(4-) -> undecaprenyldiphospho-N-acetylmuramoyl-L-alanyl-D-gamma-glutamyl-meso-2,6-diaminopimeloyl-D-alanyl-D-alanine(4-) + uridine 5'-monophosphate(2-)  (cytosol)
   Genes: CICGLJBL_04587
   Rhea 28386

23. UDP-N-acetylglucosamine-N-acetylmuramyl-(pentapeptide)pyrophosphoryl-undecaprenol N-acetylglucosamine transferase, EC 2.4.1.227
   UDP-N-acetyl-alpha-D-glucosamine(2-) + undecaprenyldiphospho-N-acetylmuramoyl-L-alanyl-D-gamma-glutamyl-meso-2,6-diaminopimeloyl-D-alanyl-D-alanine(4-) -> hydron + undecaprenyldiphospho-N-acetyl-(N-acetylglucosaminyl)muramoyl-L-alanyl-D-gamma-glutamyl-meso-2,6-diaminopimeloyl-D-alanyl-D-alanine(4-) + UDP(3-)  (cytosol)
   Genes: CICGLJBL_04584
   Rhea 31227

24. UDP-N-acetylmuramoyl-L-alanyl-D-glutamate synthetase, EC 6.3.2.9
   ATP(4-) + D-glutamate(1-) + UDP-N-acetylmuramoyl-L-alaninate(3-) -> ADP(3-) + hydron + hydrogenphosphate + UDP-N-acetyl-alpha-D-muramoyl-L-alanyl-D-glutamate(4-)  (cytosol)
   Genes: CICGLJBL_04586

25. UDP-N-acetylmuramoyl-L-alanyl-D-glutamyl-meso-2,6-diaminopimelate synthetase, EC 6.3.2.13
   meso-2,6-diaminopimelic acid dizwitterion + ATP(4-) + UDP-N-acetyl-alpha-D-muramoyl-L-alanyl-D-glutamate(4-) -> ADP(3-) + hydron + hydrogenphosphate + UDP-N-acetyl-alpha-D-muramoyl-L-alanyl-D-gamma-glutamyl-meso-2,6-diaminoheptanedioate(4-)  (cytosol)
   Genes: CICGLJBL_04589
   Rhea 23676

26. UDP-N-acetyl-D-mannosaminuronic acid transferase, EC 2.4.1.180
   UDP-N-acetyl-alpha-D-mannosaminouronate(3-) + N-acetyl-alpha-D-glucosaminyl-1-diphospho-ditrans,polycis-undecaprenol(2-) -> hydron + UDP(3-) + beta-D-ManNAcA-(1->4)-alpha-D-GlcNAc-1-diphospho-ditrans,polycis-undecaprenol(3-)  (cytosol)
   Genes: CICGLJBL_05291
   Rhea 28366

27. UDP-N-acetylglucosamine:undecaprenylphosphate N-acetylglucosamine -1-phosphate transferase
   UDP-N-acetyl-alpha-D-glucosamine(2-) + ditrans,polycis-undecaprenyl phosphate(2-) -> uridine 5'-monophosphate(2-) + N-acetyl-alpha-D-glucosaminyl-1-diphospho-ditrans,polycis-undecaprenol(2-)  (cytosol)
   Genes: CICGLJBL_05302
   Rhea 28090

28. fatty-acid-CoA ligase (hexadecanoate transport via vectoral Co-A coupling)
   ATP(4-) [cytosol] + coenzyme A(4-) [cytosol] + hydron [periplasm] + hexadecanoate [periplasm] -> adenosine 5'-monophosphate(2-) [cytosol] + hydron [cytosol] + palmitoyl-CoA(4-) [cytosol] + diphosphate(3-) [cytosol]
   Genes: CICGLJBL_02300 or CICGLJBL_02196

29. fatty-acid-CoA thioesterase (hexadecanoate), EC 3.1.2.2, 3.1.2.22
   water + palmitoyl-CoA(4-) -> coenzyme A(4-) + hydron + hexadecanoate  (cytosol)
   Genes: CICGLJBL_04172
   Rhea 16645

30. fatty-acid-CoA ligase (octadecanoate transport via vectoral Co-A coupling)
   ATP(4-) [cytosol] + coenzyme A(4-) [cytosol] + hydron [periplasm] + octadecanoate [periplasm] -> adenosine 5'-monophosphate(2-) [cytosol] + hydron [cytosol] + diphosphate(3-) [cytosol] + stearoyl-CoA(4-) [cytosol]
   Genes: CICGLJBL_02300 or CICGLJBL_02196

31. fatty-acid-CoA thioesterase (octadecanoate), EC 3.1.2.2
   water + stearoyl-CoA(4-) -> coenzyme A(4-) + hydron + octadecanoate  (cytosol)
   Genes: CICGLJBL_04172
   Rhea 30139

32. fatty-acid-CoA ligase (octanoate transport via vectoral Co-A coupling)
   ATP(4-) [cytosol] + coenzyme A(4-) [cytosol] + hydron [periplasm] + octanoate [periplasm] -> adenosine 5'-monophosphate(2-) [cytosol] + hydron [cytosol] + octanoyl-CoA(4-) [cytosol] + diphosphate(3-) [cytosol]
   Genes: CICGLJBL_02196 or CICGLJBL_02300

33. fatty-acid-CoA thioesterase (octanoate)
   water + octanoyl-CoA(4-) -> coenzyme A(4-) + hydron + octanoate  (cytosol)
   Genes: CICGLJBL_04172
   Rhea 30143

34. fatty-acid-CoA ligase (hexanoate transport via vectoral Co-A coupling)
   ATP(4-) [cytosol] + coenzyme A(4-) [cytosol] + hydron [periplasm] + hexanoate [periplasm] -> adenosine 5'-monophosphate(2-) [cytosol] + hydron [cytosol] + hexanoyl-CoA(4-) [cytosol] + diphosphate(3-) [cytosol]
   Genes: CICGLJBL_02196 or CICGLJBL_02300

35. fatty-acid-CoA thioesterase (hexanoate)
   water + hexanoyl-CoA(4-) -> coenzyme A(4-) + hydron + hexanoate  (cytosol)
   Genes: CICGLJBL_04172
   Rhea 40115

36. fatty-acid-CoA ligase (decanoate transport via vectoral Co-A coupling)
   ATP(4-) [cytosol] + coenzyme A(4-) [cytosol] + decanoate [periplasm] + hydron [periplasm] -> adenosine 5'-monophosphate(2-) [cytosol] + decanoyl-CoA(4-) [cytosol] + hydron [cytosol] + diphosphate(3-) [cytosol]
   Genes: CICGLJBL_02196 or CICGLJBL_02300

37. fatty-acid-CoA thioesterase (decanoate), EC 3.1.2.2
   decanoyl-CoA(4-) + water -> coenzyme A(4-) + decanoate + hydron  (cytosol)
   Genes: CICGLJBL_04172
   Rhea 40059

38. fatty-acid-CoA ligase (dodecanoate transport via vectoral Co-A coupling)
   ATP(4-) [cytosol] + coenzyme A(4-) [cytosol] + dodecanoate [periplasm] + hydron [periplasm] -> adenosine 5'-monophosphate(2-) [cytosol] + lauroyl-CoA(4-) [cytosol] + hydron [cytosol] + diphosphate(3-) [cytosol]
   Genes: CICGLJBL_02300 or CICGLJBL_02196

39. fatty-acid-CoA thioesterase (dodecanoate), EC 3.1.2.2
   lauroyl-CoA(4-) + water -> coenzyme A(4-) + dodecanoate + hydron  (cytosol)
   Genes: CICGLJBL_04172
   Rhea 30135

40. fatty-acid-CoA ligase (tetradecanoate transport via vectoral Co-A coupling)
   ATP(4-) [cytosol] + coenzyme A(4-) [cytosol] + hydron [periplasm] + tetradecanoate [periplasm] -> adenosine 5'-monophosphate(2-) [cytosol] + hydron [cytosol] + diphosphate(3-) [cytosol] + myristoyl-CoA(4-) [cytosol]
   Genes: CICGLJBL_02300 or CICGLJBL_02196

41. fatty-acid-CoA thioesterase (tetradecanoate), EC 3.1.2.2
   water + myristoyl-CoA(4-) -> coenzyme A(4-) + hydron + tetradecanoate  (cytosol)
   Genes: CICGLJBL_04172
   Rhea 40119

42. fatty-acid-CoA ligase (octadecenoate transport via vectoral Co-A coupling)
   ATP(4-) [cytosol] + coenzyme A(4-) [cytosol] + hydron [periplasm] + oleate [periplasm] -> adenosine 5'-monophosphate(2-) [cytosol] + hydron [cytosol] + oleoyl-CoA(4-) [cytosol] + diphosphate(3-) [cytosol]
   Genes: CICGLJBL_02196 or CICGLJBL_02300

43. fatty-acid-CoA thioesterase (octadecenoate)
   water + oleoyl-CoA(4-) -> coenzyme A(4-) + hydron + oleate  (cytosol)
   Genes: CICGLJBL_04172
   Rhea 40139

44. fatty-acid-CoA ligase (tetradecenoate transport via vectoral Co-A coupling)
   ATP(4-) [cytosol] + coenzyme A(4-) [cytosol] + hydron [periplasm] + myristoleate [periplasm] -> adenosine 5'-monophosphate(2-) [cytosol] + hydron [cytosol] + diphosphate(3-) [cytosol] + (9Z)-myristoleoyl-CoA(4-) [cytosol]
   Genes: CICGLJBL_02300 or CICGLJBL_02196

45. fatty-acid-CoA thioesterase (tetradecenoate)
   water + (9Z)-myristoleoyl-CoA(4-) -> coenzyme A(4-) + hydron + myristoleate  (cytosol)
   Genes: CICGLJBL_04172
   Rhea 40135

46. fatty-acid-CoA ligase (hexadecenoate transport via vectoral Co-A coupling)
   ATP(4-) [cytosol] + coenzyme A(4-) [cytosol] + hydron [periplasm] + palmitoleate [periplasm] -> adenosine 5'-monophosphate(2-) [cytosol] + hydron [cytosol] + palmitoleoyl-CoA(4-) [cytosol] + diphosphate(3-) [cytosol]
   Genes: CICGLJBL_02196 or CICGLJBL_02300

47. fatty-acid-CoA thioesterase (hexadecenoate)
   water + palmitoleoyl-CoA(4-) -> coenzyme A(4-) + hydron + palmitoleate  (cytosol)
   Genes: CICGLJBL_04172
   Rhea 40131

48. glutamine-fructose-6-phosphate transaminase, EC 2.6.1.16
   beta-D-fructofuranose 6-phosphate(2-) + L-glutamine -> alpha-D-glucosamine 6-phosphate(1-) + L-glutamate(1-)  (cytosol)
   Genes: CICGLJBL_00013

49. Ethanolamine ammonia-lyase, EC 4.3.1.7
   ethanolaminium(1+) -> acetaldehyde + ammonium  (cytosol)
   Genes: CICGLJBL_01392 and CICGLJBL_01393
   Rhea 15313

50. myo-inositol 1-phosphatase, EC 3.1.3.25
   water + 1D-myo-inositol 1-phosphate(2-) -> myo-inositol + hydrogenphosphate  (cytosol)
   Genes: CICGLJBL_01302
   Rhea 27670

51. undecaprenyl-diphosphatase
   water + ditrans,polycis-undecaprenyl diphosphate(3-) -> hydron + hydrogenphosphate + ditrans,polycis-undecaprenyl phosphate(2-)  (cytosol)
   Genes: CICGLJBL_03745 or CICGLJBL_02520 or CICGLJBL_00757
   Rhea 28094

52. undecaprenyl-diphosphatase (periplasm)
   water + ditrans,polycis-undecaprenyl diphosphate(3-) -> hydron + hydrogenphosphate + ditrans,polycis-undecaprenyl phosphate(2-)  (periplasm)
   Genes: CICGLJBL_02520 or CICGLJBL_00757 or CICGLJBL_03745
   Rhea 28094

53. 5-keto-4-deoxyuronate isomerase
   5-dehydro-4-deoxy-D-glucuronate -> 3-deoxy-D-glycero-hexo-2,5-diulosonate  (cytosol)
   Genes: CICGLJBL_00986
   Rhea 23896

54. UDPgalactopyranose mutase, EC 5.4.99.9
   UDP-alpha-D-galactose(2-) -> UDP-alpha-D-galactofuranose(2-)  (cytosol)
   Genes: GAP
   Rhea 24132

Subsystem: Cell Envelope Biosynthesis